One subsystem of 1261059.4 (emmamglass/Gardnerella_Pangenome), a genome-scale metabolic model of Gardnerella pickettii JCP7659: 39 reactions and 6 genes.
The model file names no subsystems; reactions are grouped by the subsystem or pathway that their identifiers have in BiGG, VMH, KEGG or MetaCyc, so a group may be only a fragment of its pathway.
Identifiers like dwd:DSCW_59060 are KEGG genes, often of other species, which seem to stand in for this genome's matching genes.

1. (3R)-3-Hydroxypalmitoyl-[acyl-carrier-protein]:NADP+ oxidoreductase, EC 1.1.1.100, 2.3.1.85, 2.3.1.86
   R-3-hydroxypalmitoyl-acyl-carrierprotein- + NADP + 2 H+ <=> 3-oxohexadecanoyl-acp + NADPH  (cytosol)
   Genes: dwd:DSCW_59060 or gvh:HMPREF9231_0305

2. 3-oxoacyl-[acyl-carrier-protein] synthase, EC 2.3.1.179, 2.3.1.180, 2.3.1.41
   Myristoyl-ACP + Malonyl-acyl-carrierprotein- <=> CO2 + 3-oxohexadecanoyl-acp + ACP  (cytosol)
   Genes: gvh:HMPREF9231_0305

3. Acetoacetyl-[Acyl-Carrier Protein] Synthase, EC 2.3.1.179, 2.3.1.180, 2.3.1.41
   Acetyl-ACP + Malonyl-acyl-carrierprotein- <=> CO2 + Acetoacetyl-ACP + ACP  (cytosol)
   Genes: gvh:HMPREF9231_0305

4. (3R)-3-Hydroxybutanoyl-[acyl-carrier protein]:NADP+ oxidoreductase, EC 1.1.1.100, 2.3.1.85, 2.3.1.86
   (R)-3-Hydroxybutanoyl-[acyl-carrier protein] + NADP <=> Acetoacetyl-ACP + NADPH  (cytosol)
   Genes: dwd:DSCW_59060 or gvh:HMPREF9231_0305

5. 3-Oxoacyl-[Acyl-Carrier-Protein] Synthase Homolog, EC 2.3.1.-, 2.3.1.179, 2.3.1.41
   hexadecanoyl-acp + H+ + Malonyl-acyl-carrierprotein- <=> CO2 + ACP + 3-Oxostearoyl-[acp]  (cytosol)
   Genes: gvh:HMPREF9231_0305

6. Beta-Ketoacyl-Acp Synthetase, EC 2.3.1.179, 2.3.1.180, 2.3.1.41
   Dodecanoyl-ACP + Malonyl-acyl-carrierprotein- <=> CO2 + 3-oxotetradecanoyl-acp + ACP  (cytosol)
   Genes: gvh:HMPREF9231_0305

7. 3-Oxo-Meristoyl-[Acyl-Carrier Protein] Reductase, EC 1.1.1.100, 2.3.1.85, 2.3.1.86
   HMA + NADP <=> 3-oxotetradecanoyl-acp + NADPH  (cytosol)
   Genes: dwd:DSCW_59060 or gvh:HMPREF9231_0305

8. 3-oxo-dodecanoyl-[acyl-carrier protein] synthase, EC 2.3.1.179, 2.3.1.180, 2.3.1.41
   Decanoyl-ACP + Malonyl-acyl-carrierprotein- <=> CO2 + 3-oxododecanoyl-acp + ACP  (cytosol)
   Genes: gvh:HMPREF9231_0305

9. 3-Oxo-Dodecanoyl-[Acyl-Carrier Protein] Reductase, EC 1.1.1.100, 2.3.1.85, 2.3.1.86
   D-3-Hydroxydodecanoyl-[acp] + NADP <=> 3-oxododecanoyl-acp + NADPH  (cytosol)
   Genes: dwd:DSCW_59060 or gvh:HMPREF9231_0305

10. FabD, EC 2.3.1.39, 2.3.1.85, 2.3.1.86
   Malonyl-CoA + H+ + ACP <=> CoA + Malonyl-acyl-carrierprotein-  (cytosol)
   Genes: gvh:HMPREF9231_0305

11. 3-oxo-decanoyl-[acyl-carrier protein] synthase, EC 2.3.1.179, 2.3.1.180, 2.3.1.41
   Octanoyl-ACP + Malonyl-acyl-carrierprotein- <=> CO2 + 3-oxodecanoyl-acp + ACP  (cytosol)
   Genes: gvh:HMPREF9231_0305

12. (3R)-3-Hydroxydecanoyl-[acyl-carrier-protein]:NADP+ oxidoreductase, EC 1.1.1.100, 2.3.1.85, 2.3.1.86
   (R)-3-Hydroxydecanoyl-[acyl-carrier protein] + NADP <=> 3-oxodecanoyl-acp + NADPH + H+  (cytosol)
   Genes: dwd:DSCW_59060 or gvh:HMPREF9231_0305

13. 3-oxoacyl-[acyl-carrier-protein] synthase III, beta-ketoacyl-ACP synthase III / 3-ketoacyl-acyl carrier protein synthase III (KAS III), EC 2.3.1.179, 2.3.1.180, 2.3.1.38
   Acetyl-CoA + ACP <=> CoA + Acetyl-ACP  (cytosol)
   Genes: gvh:HMPREF9231_0305

14. 3-oxo-hexanoyl-[acyl-carrier protein] synthase, EC 2.3.1.179, 2.3.1.180, 2.3.1.41
   Butyryl-ACP + Malonyl-acyl-carrierprotein- <=> CO2 + 3-Oxohexanoyl-[acp] + ACP  (cytosol)
   Genes: gvh:HMPREF9231_0305

15. 3-Hydroxyhexanoyl-[Acyl-Carrier Protein] Reductase, EC 1.1.1.100, 2.3.1.85, 2.3.1.86
   D-3-Hydroxyhexanoyl-[acp] + NADP <=> 3-Oxohexanoyl-[acp] + NADPH  (cytosol)
   Genes: dwd:DSCW_59060 or gvh:HMPREF9231_0305

16. 3-oxo-octanoyl-[acyl-carrier protein] synthase, EC 2.3.1.179, 2.3.1.180, 2.3.1.41
   H+ + Hexanoyl-ACP + Malonyl-acyl-carrierprotein- <=> CO2 + 3-oxooctanoyl-acp + ACP  (cytosol)
   Genes: gvh:HMPREF9231_0305

17. (3R)-3-Hydroxyoctanoyl-[acyl-carrier-protein]:NADP+ oxidoreductase, EC 1.1.1.100, 2.3.1.85, 2.3.1.86
   (R)-3-Hydroxyoctanoyl-[acyl-carrier protein] + NADP <=> 3-oxooctanoyl-acp + NADPH + H+  (cytosol)
   Genes: dwd:DSCW_59060 or gvh:HMPREF9231_0305

18. rxn11700, EC 3.1.2.14
   H2O + Stearoyl-[acyl-carrier protein] <=> ocdca + H+ + ACP  (cytosol)

19. Oleoyl-[acyl-carrier-protein] hydrolase, EC 2.3.1.85, 3.1.2.14
   H2O + hexadecanoyl-acp <=> Palmitate + ACP  (cytosol)

20. Acyl-Coenzyme A Ligase, EC 6.2.1.3
   Palmitate + ATP + CoA => Palmitoyl-CoA + PPi + AMP + H+  (cytosol)
   Genes: gvh:HMPREF9231_0620 or gvh:HMPREF9231_0834 or gvg:HMPREF0421_20805

21. 3-oxoacyl-[acyl-carrier-protein] reductase, EC 1.1.1.100
   3-Oxostearoyl-[acp] + NADPH + H+ <=> 3-Hydroxystearoyl-[acp] + NADP  (cytosol)
   Genes: dwd:DSCW_59060 or gvh:HMPREF9231_0305

22. 3-Hydroxyacyl-Thioester Dehydratase, EC 4.2.1.-
   3-Hydroxystearoyl-[acp] <=> (2E)-Octadecenoyl-[acp] + H2O  (cytosol)
   Genes: gvh:HMPREF9231_0305

23. Trans-Octadec-2-Enoyl-[Acyl-Carrier-Protein] Reductase, EC 1.3.1.-, 1.3.1.9
   Stearoyl-[acyl-carrier protein] + NAD <=> NADH + H+ + (2E)-Octadecenoyl-[acp]  (cytosol)
   Genes: gvh:HMPREF9231_0305

24. Trans Dodec-2-Enoyl-[Acp] Reductase, EC 1.3.1.9, 2.3.1.86
   Dodecanoyl-ACP + NAD <=> (2E)-Dodecenoyl-[acp] + NADH + 2 H+  (cytosol)
   Genes: gvh:HMPREF9231_0305

25. Fatty-Acid Synthase, EC 2.3.1.85, 2.3.1.86, 4.2.1.58
   D-3-Hydroxydodecanoyl-[acp] <=> H2O + (2E)-Dodecenoyl-[acp]  (cytosol)
   Genes: gvh:HMPREF9231_0305

26. 2enoyl-acp reductase (c10:0), EC 1.3.1.9, 2.3.1.86
   Decanoyl-ACP + NAD <=> (2E)-Decenoyl-[acp] + NADH + 2 H+  (cytosol)
   Genes: gvh:HMPREF9231_0305

27. Fatty-Acid Synthase, EC 2.3.1.85, 2.3.1.86, 4.2.1.58
   (R)-3-Hydroxydecanoyl-[acyl-carrier protein] <=> H2O + H+ + (2E)-Decenoyl-[acp]  (cytosol)
   Genes: gvh:HMPREF9231_0305

28. Fatty-Acid Synthase, EC 2.3.1.85, 2.3.1.86, 4.2.1.58
   (R)-3-Hydroxyoctanoyl-[acyl-carrier protein] <=> (2E)-Octenoyl-[acp] + H2O  (cytosol)
   Genes: gvh:HMPREF9231_0305

29. Trans Oct-2-Enoyl-[Acp] Reductase, EC 1.3.1.9, 2.3.1.86
   Octanoyl-ACP + NAD <=> NADH + H+ + (2E)-Octenoyl-[acp]  (cytosol)
   Genes: gvh:HMPREF9231_0305

30. Fatty-Acid Synthase, EC 2.3.1.85, 2.3.1.86, 4.2.1.59
   HMA <=> (2E)-Tetradecenoyl-[acp] + H2O  (cytosol)
   Genes: gvh:HMPREF9231_0305

31. C-acyltransferase(decarboxylating, oxoacyl- and enoyl-reducing), EC 1.3.1.9, 2.3.1.86
   NAD + Myristoyl-ACP <=> NADH + 2 H+ + (2E)-Tetradecenoyl-[acp]  (cytosol)
   Genes: gvh:HMPREF9231_0305

32. 2enoyl-acp reductase (c16:0), EC 1.3.1.9, 2.3.1.86
   NAD + hexadecanoyl-acp <=> (2E)-Hexadecenoyl-[acp] + NADH + H+  (cytosol)
   Genes: gvh:HMPREF9231_0305

33. Fatty-Acid Synthase, EC 2.3.1.85, 2.3.1.86, 4.2.1.61
   2 H+ + R-3-hydroxypalmitoyl-acyl-carrierprotein- <=> H2O + (2E)-Hexadecenoyl-[acp]  (cytosol)
   Genes: gvh:HMPREF9231_0305

34. Trans Hex-2-Enoyl-[Acp]-Reductase, EC 1.3.1.9, 2.3.1.86
   Hexanoyl-ACP + NAD <=> (2E)-Hexenoyl-[acp] + NADH + H+  (cytosol)
   Genes: gvh:HMPREF9231_0305

35. Fatty-Acid Synthase, EC 2.3.1.85, 2.3.1.86, 4.2.1.58
   D-3-Hydroxyhexanoyl-[acp] <=> H2O + (2E)-Hexenoyl-[acp]  (cytosol)
   Genes: gvh:HMPREF9231_0305

36. 2enoyl-acp reductase (c4:0), EC 1.3.1.9, 2.3.1.86
   Butyryl-ACP + NAD <=> But-2-enoyl-[acyl-carrier protein] + NADH + 2 H+  (cytosol)
   Genes: gvh:HMPREF9231_0305

37. Crotonoyl-[Acyl-Carrier-Protein] Hydratase, EC 4.2.1.58
   (R)-3-Hydroxybutanoyl-[acyl-carrier protein] <=> H2O + But-2-enoyl-[acyl-carrier protein]  (cytosol)
   Genes: gvh:HMPREF9231_0305

38. ACCOACr, EC 6.4.1.2
   ATP + Acetyl-CoA + H2CO3 => ADP + Phosphate + H+ + Malonyl-CoA  (cytosol)
   Genes: gvg:HMPREF0421_21230

39. Acyl-[acyl-carrier-protein],hydrogen-donor:oxygen oxidoreductase, EC 1.14.19.2
   Stearoyl-[acyl-carrier protein] + O2 + AH2 <=> Octadecenoyl-ACP + 2 H2O + A  (cytosol)

Subsystem: Fatty acid biosynthesis